Pathway: Acarbose and validamycin biosynthesis - Bifidobacterium longum subsp. longum BBMN68
KEGG pathway blb00525
Organism: Bifidobacterium longum subsp. longum BBMN68 (Prokaryotes > Bacteria > Actinomycetota > Bifidobacterium)
Derived from the reference map by orthology, which does not show that the pathway is active here.
Class: Metabolism > Biosynthesis of other secondary metabolites

Reactions
- D-Glucose 1-phosphate => dTDP-glucose. dTTP + D-Glucose 1-phosphate <=> Diphosphate + dTDP-glucose (R02328, EC 2.7.7.24). Catalysed by glucose-1-phosphate thymidylyltransferase: rfbA (BBMN68_1489).
- dTDP-glucose => dTDP-4-oxo-6-deoxy-D-glucose. dTDP-glucose <=> dTDP-4-oxo-6-deoxy-D-glucose + H2O (R06513, EC 4.2.1.46). Catalysed by dTDP-glucose 4,6-dehydratase: rfbB (BBMN68_1487).
